Transport in Kamptonema formosum PCC 6407
Subsystem of Oscillatoria_formosa_PCC_6407_net_KBase_model (jackmeersman/ComputationalBiologyResearch), a genome-scale metabolic model of Kamptonema formosum PCC 6407. It holds 109 reactions and 133 genes.
The model file names no subsystems; reactions are grouped by the subsystem or pathway that their identifiers have in BiGG, VMH, KEGG or MetaCyc, so a group may be only a fragment of its pathway.

reaction | equation | compartment | EC | gene rule | PMID
ADNt2r | H+ [extracellular_0] + Adenosine [extracellular_0] <-> H+ [cytosol_0] + Adenosine [cytosol_0] | several | - | kb|g.32187.CDS.5117 or kb|g.32187.CDS.3619 | -
hydrogenase (ubiquinone-8: 2 protons) | 2 H+ [cytosol_0] + H2 [cytosol_0] + Ubiquinone-8 [cytosol_0] -> 2 H+ [extracellular_0] + Ubiquinol-8 [cytosol_0] | several | 1.18.99.1 | kb|g.32187.CDS.3145 | -
Lead (Pb+2) ABC transporter | H2O [cytosol_0] + ATP [cytosol_0] + Pb [cytosol_0] -> ADP [cytosol_0] + Phosphate [cytosol_0] + H+ [cytosol_0] + Pb [extracellular_0] | several | - | kb|g.32187.CDS.5975 or kb|g.32187.CDS.4730 or kb|g.32187.CDS.360 | -
oligopeptide transporting ATPase | H2O [cytosol_0] + ATP [cytosol_0] + L-alanylglycine [extracellular_0] -> ADP [cytosol_0] + Phosphate [cytosol_0] + H+ [cytosol_0] + L-alanylglycine [cytosol_0] | several | 3.6.3.23, 3.A.1.5.- | ((kb|g.32187.CDS.5757 or kb|g.32187.CDS.3564)) or ((kb|g.32187.CDS.4898 or kb|g.32187.CDS.1971)) or ((kb|g.32187.CDS.3052 or kb|g.32187.CDS.1039 or kb|g.32187.CDS.3382)) | -
deoxyuridine transport in via proton symport | H+ [extracellular_0] + Deoxyuridine [extracellular_0] <-> H+ [cytosol_0] + Deoxyuridine [cytosol_0] | several | - | kb|g.32187.CDS.5117 or kb|g.32187.CDS.3619 | -
Dipeptide transport via ABC system (ala-thr) | H2O [cytosol_0] + ATP [cytosol_0] + ala-L-Thr-L [extracellular_0] -> ADP [cytosol_0] + Phosphate [cytosol_0] + H+ [cytosol_0] + ala-L-Thr-L [cytosol_0] | several | 3.A.1.5.- | ((kb|g.32187.CDS.5757 or kb|g.32187.CDS.3564)) or ((kb|g.32187.CDS.4898 or kb|g.32187.CDS.1971)) or ((kb|g.32187.CDS.3052 or kb|g.32187.CDS.3382 or kb|g.32187.CDS.1039)) | -
phosphate ABC transporter permease protein | PPi [cytosol_0] + H+ [cytosol_0] -> PPi [extracellular_0] + H+ [extracellular_0] | several | - | kb|g.32187.CDS.4870 | -
Dipeptide transport via ABC system (ala-glu) | H2O [cytosol_0] + ATP [cytosol_0] + ala-L-glu-L [extracellular_0] -> ADP [cytosol_0] + Phosphate [cytosol_0] + H+ [cytosol_0] + ala-L-glu-L [cytosol_0] | several | 3.A.1.5.- | ((kb|g.32187.CDS.5757 or kb|g.32187.CDS.3564)) or ((kb|g.32187.CDS.1971 or kb|g.32187.CDS.4898)) or ((kb|g.32187.CDS.1039 or kb|g.32187.CDS.3382 or kb|g.32187.CDS.3052)) | -
Cadmium translocating P type ATPase | H2O [cytosol_0] + ATP [cytosol_0] + Cd2+ [cytosol_0] -> ADP [cytosol_0] + Phosphate [cytosol_0] + H+ [cytosol_0] + Cd2+ [extracellular_0] | several | 3.6.3.3, 3.6.3.46, 3.A.3.-.- | kb|g.32187.CDS.5975 or kb|g.32187.CDS.4730 or kb|g.32187.CDS.360 | -
cadminum transport out via antiport | H+ [extracellular_0] + K+ [extracellular_0] + Cd2+ [cytosol_0] <-> H+ [cytosol_0] + K+ [cytosol_0] + Cd2+ [extracellular_0] | several | - | kb|g.32187.CDS.5937 | -
Cob(1)alamin transport via ABC system | H2O [cytosol_0] + ATP [cytosol_0] + Cbl [extracellular_0] -> ADP [cytosol_0] + Phosphate [cytosol_0] + H+ [cytosol_0] + Cbl [cytosol_0] | several | 3.6.3.33 | kb|g.32187.CDS.1968 | -
INSt2r | H+ [extracellular_0] + Inosine [extracellular_0] <-> H+ [cytosol_0] + Inosine [cytosol_0] | several | - | kb|g.32187.CDS.3619 or kb|g.32187.CDS.5117 | -
H2Ot5 | H2O [cytosol_0] -> H2O [extracellular_0] | several | - | unknown gene | -
Transport of cytidine extracellular | H+ [extracellular_0] + Cytidine [extracellular_0] <-> H+ [cytosol_0] + Cytidine [cytosol_0] | several | - | kb|g.32187.CDS.3619 or kb|g.32187.CDS.5117 | -
calcium transport in/out via proton antiporter | Ca2+ [cytosol_0] + H+ [extracellular_0] <-> Ca2+ [extracellular_0] + H+ [cytosol_0] | several | 2.A.19.-.- | kb|g.32187.CDS.1543 or kb|g.32187.CDS.3263 | -
NAD(P) transhydrogenase | NADH [cytosol_0] + NADP [cytosol_0] + 2 H+ [extracellular_0] <-> NAD [cytosol_0] + NADPH [cytosol_0] + 2 H+ [cytosol_0] | several | 1.6.1.1 | (kb|g.32187.CDS.3015) and (kb|g.32187.CDS.3452 or kb|g.32187.CDS.3986) | -
nonpolar amino acid transporting ATPase | H2O [cytosol_0] + ATP [cytosol_0] + L-Leucine [extracellular_0] -> ADP [cytosol_0] + Phosphate [cytosol_0] + H+ [cytosol_0] + L-Leucine [cytosol_0] | several | 3.6.3.22 | ((kb|g.32187.CDS.4562 or kb|g.32187.CDS.1327)) or ((kb|g.32187.CDS.1206 or kb|g.32187.CDS.6383)) or ((kb|g.32187.CDS.1508 or kb|g.32187.CDS.6651)) or ((kb|g.32187.CDS.4038 or kb|g.32187.CDS.1706)) or ((kb|g.32187.CDS.1852 or kb|g.32187.CDS.6558)) | -
Transport of thymidine extracellular | H+ [extracellular_0] + Thymidine [extracellular_0] <-> H+ [cytosol_0] + Thymidine [cytosol_0] | several | - | kb|g.32187.CDS.5117 or kb|g.32187.CDS.3619 | -
oligopeptide transporting ATPase | H2O [cytosol_0] + ATP [cytosol_0] + Cys-Gly [extracellular_0] -> ADP [cytosol_0] + Phosphate [cytosol_0] + H+ [cytosol_0] + Cys-Gly [cytosol_0] | several | 3.6.3.23, 3.A.1.5.- | ((kb|g.32187.CDS.3564 or kb|g.32187.CDS.5757)) or ((kb|g.32187.CDS.1971 or kb|g.32187.CDS.4898)) or ((kb|g.32187.CDS.3052 or kb|g.32187.CDS.1039 or kb|g.32187.CDS.3382)) | -
Ammonia transport via diffusion | NH3 [extracellular_0] <-> NH3 [cytosol_0] | several | - | kb|g.32187.CDS.5377 or kb|g.32187.CDS.734 or kb|g.32187.CDS.5089 | -
hexanesulfonate transport via ABC system | H2O [cytosol_0] + ATP [cytosol_0] + hexanesulfonate [extracellular_0] -> ADP [cytosol_0] + Phosphate [cytosol_0] + H+ [cytosol_0] + hexanesulfonate [cytosol_0] | several | - | (kb|g.32187.CDS.3894) and (kb|g.32187.CDS.3388) | -
iron (II) transport via ABC system | H2O [cytosol_0] + ATP [cytosol_0] + Fe2+ [extracellular_0] -> ADP [cytosol_0] + Phosphate [cytosol_0] + H+ [cytosol_0] + Fe2+ [cytosol_0] | several | - | kb|g.32187.CDS.1085 or kb|g.32187.CDS.2967 | -
oligopeptide transporting ATPase | H2O [cytosol_0] + ATP [cytosol_0] + Gly-Met [extracellular_0] -> ADP [cytosol_0] + Phosphate [cytosol_0] + H+ [cytosol_0] + Gly-Met [cytosol_0] | several | 3.6.3.23, 3.A.1.5.- | ((kb|g.32187.CDS.5757 or kb|g.32187.CDS.3564)) or ((kb|g.32187.CDS.4898 or kb|g.32187.CDS.1971)) or ((kb|g.32187.CDS.3382 or kb|g.32187.CDS.1039 or kb|g.32187.CDS.3052)) | -
phosphate transporting ATPase | H2O [cytosol_0] + ATP [cytosol_0] + Phosphate [extracellular_0] <-> ADP [cytosol_0] + 2 Phosphate [cytosol_0] + H+ [cytosol_0] | several | 3.6.3.27, 3.A.1.7.-, 7.3.2.1 | (kb|g.32187.CDS.5250 or kb|g.32187.CDS.401 or kb|g.32187.CDS.3096 or kb|g.32187.CDS.3961 or kb|g.32187.CDS.4625 or kb|g.32187.CDS.1040) and (kb|g.32187.CDS.4972 or kb|g.32187.CDS.5552) and (kb|g.32187.CDS.5789 or kb|g.32187.CDS.4784 or kb|g.32187.CDS.5839) and (kb|g.32187.CDS.5054 or kb|g.32187.CDS.5401 or kb|g.32187.CDS.4079) | -
cytochrome oxidase bo3 (ubiquinol-8: 2.5 protons) | 0.5 O2 [cytosol_0] + 2.5 H+ [cytosol_0] + Ubiquinol-8 [cytosol_0] -> H2O [cytosol_0] + 2.5 H+ [extracellular_0] + Ubiquinone-8 [cytosol_0] | several | - | ((kb|g.32187.CDS.3145) and (kb|g.32187.CDS.3016)) or ((kb|g.32187.CDS.6204)) | -
Transport of deoxyadenosine extracellular | H+ [extracellular_0] + Deoxyadenosine [extracellular_0] <-> H+ [cytosol_0] + Deoxyadenosine [cytosol_0] | several | - | kb|g.32187.CDS.3619 or kb|g.32187.CDS.5117 | -
Uridine permease | H+ [extracellular_0] + Uridine [extracellular_0] <-> H+ [cytosol_0] + Uridine [cytosol_0] | several | - | kb|g.32187.CDS.5117 or kb|g.32187.CDS.3619 | -
oligopeptide transporting ATPase | H2O [cytosol_0] + ATP [cytosol_0] + ala-L-asp-L [extracellular_0] -> ADP [cytosol_0] + Phosphate [cytosol_0] + H+ [cytosol_0] + ala-L-asp-L [cytosol_0] | several | 3.6.3.23, 3.A.1.5.- | ((kb|g.32187.CDS.5757 or kb|g.32187.CDS.3564)) or ((kb|g.32187.CDS.4898 or kb|g.32187.CDS.1971)) or ((kb|g.32187.CDS.1039 or kb|g.32187.CDS.3382 or kb|g.32187.CDS.3052)) | -
Transport of deoxycytidine extracellular | H+ [extracellular_0] + Deoxycytidine [extracellular_0] <-> H+ [cytosol_0] + Deoxycytidine [cytosol_0] | several | - | kb|g.32187.CDS.3619 or kb|g.32187.CDS.5117 | -
NADH dehydrogenase (demethylmenaquinone-8 & 2.8 protons) | NADH [cytosol_0] + 3.8 H+ [cytosol_0] + 2-Demethylmenaquinone 8 [cytosol_0] <-> NAD [cytosol_0] + 2.8 H+ [extracellular_0] + 2-Demethylmenaquinol 8 [cytosol_0] | several | 1.6.5.3 | (kb|g.32187.CDS.3072) and (kb|g.32187.CDS.1903) and (kb|g.32187.CDS.4206) and (kb|g.32187.CDS.4196) and (kb|g.32187.CDS.1777) and (kb|g.32187.CDS.4527 or kb|g.32187.CDS.1241) | -
ethanesulfonate transport via ABC system | H2O [cytosol_0] + ATP [cytosol_0] + ethanesulfonate [extracellular_0] -> ADP [cytosol_0] + Phosphate [cytosol_0] + H+ [cytosol_0] + ethanesulfonate [cytosol_0] | several | - | (kb|g.32187.CDS.3388) and (kb|g.32187.CDS.3894) | -
ATP phosphohydrolase taurine importing | H2O [cytosol_0] + ATP [cytosol_0] + Taurine [extracellular_0] -> ADP [cytosol_0] + Phosphate [cytosol_0] + H+ [cytosol_0] + Taurine [cytosol_0] | several | 3.6.3.36, 3.A.1.17.- | (kb|g.32187.CDS.3894) and (kb|g.32187.CDS.3388) | -
Gly-Phe ABC transporters | H2O [cytosol_0] + ATP [cytosol_0] + Gly-Phe [extracellular_0] -> ADP [cytosol_0] + Phosphate [cytosol_0] + H+ [cytosol_0] + Gly-Phe [cytosol_0] | several | 3.A.1.5.- | ((kb|g.32187.CDS.5757 or kb|g.32187.CDS.3564)) or ((kb|g.32187.CDS.4898 or kb|g.32187.CDS.1971)) or ((kb|g.32187.CDS.3052 or kb|g.32187.CDS.1039 or kb|g.32187.CDS.3382)) | -
spermidine transport via ABC system | H2O [cytosol_0] + ATP [cytosol_0] + Spermidine [extracellular_0] -> ADP [cytosol_0] + Phosphate [cytosol_0] + H+ [cytosol_0] + Spermidine [cytosol_0] | several | 3.6.3.31 | (kb|g.32187.CDS.5236 or kb|g.32187.CDS.4947 or kb|g.32187.CDS.4891) and (kb|g.32187.CDS.5720 or kb|g.32187.CDS.4795) and (kb|g.32187.CDS.4113 or kb|g.32187.CDS.5106) and (kb|g.32187.CDS.5801 or kb|g.32187.CDS.4955) | -
Gly-Cys ABC transporters | H2O [cytosol_0] + ATP [cytosol_0] + Gly-Cys [extracellular_0] -> ADP [cytosol_0] + Phosphate [cytosol_0] + H+ [cytosol_0] + Gly-Cys [cytosol_0] | several | 3.A.1.5.- | ((kb|g.32187.CDS.5757 or kb|g.32187.CDS.3564)) or ((kb|g.32187.CDS.4898 or kb|g.32187.CDS.1971)) or ((kb|g.32187.CDS.3382 or kb|g.32187.CDS.1039 or kb|g.32187.CDS.3052)) | -
deoxyguanosine transport in via proton symport | H+ [extracellular_0] + Deoxyguanosine [extracellular_0] <-> H+ [cytosol_0] + Deoxyguanosine [cytosol_0] | several | - | kb|g.32187.CDS.5117 or kb|g.32187.CDS.3619 | -
putrescine transport via ABC system | H2O [cytosol_0] + ATP [cytosol_0] + Putrescine [extracellular_0] -> ADP [cytosol_0] + Phosphate [cytosol_0] + H+ [cytosol_0] + Putrescine [cytosol_0] | several | 3.6.3.31 | (kb|g.32187.CDS.5236 or kb|g.32187.CDS.4947 or kb|g.32187.CDS.4891) and (kb|g.32187.CDS.5720 or kb|g.32187.CDS.4795) and (kb|g.32187.CDS.5801 or kb|g.32187.CDS.4955) and (kb|g.32187.CDS.4113 or kb|g.32187.CDS.5106) | -
NADH dehydrogenase (ubiquinone-8 & 3.5 protons) | NADH [cytosol_0] + 4.5 H+ [cytosol_0] + Ubiquinone-8 [cytosol_0] <-> NAD [cytosol_0] + 3.5 H+ [extracellular_0] + Ubiquinol-8 [cytosol_0] | several | 1.6.5.3 | (kb|g.32187.CDS.4196) and (kb|g.32187.CDS.4206) and (kb|g.32187.CDS.1777) and (kb|g.32187.CDS.4527 or kb|g.32187.CDS.1241) and (kb|g.32187.CDS.3072) and (kb|g.32187.CDS.1903) | -
oligopeptide transporting ATPase | H2O [cytosol_0] + ATP [cytosol_0] + Gly-Gln [extracellular_0] -> ADP [cytosol_0] + Phosphate [cytosol_0] + H+ [cytosol_0] + Gly-Gln [cytosol_0] | several | 3.6.3.23, 3.A.1.5.- | ((kb|g.32187.CDS.5757 or kb|g.32187.CDS.3564)) or ((kb|g.32187.CDS.4898 or kb|g.32187.CDS.1971)) or ((kb|g.32187.CDS.3052 or kb|g.32187.CDS.1039 or kb|g.32187.CDS.3382)) | -
deoxyinosine transport in via proton symport | H+ [extracellular_0] + Deoxyinosine [extracellular_0] <-> H+ [cytosol_0] + Deoxyinosine [cytosol_0] | several | - | kb|g.32187.CDS.3619 or kb|g.32187.CDS.5117 | -
L arabinose transport via ABC system | H2O [cytosol_0] + ATP [cytosol_0] + L-Arabinose [extracellular_0] -> ADP [cytosol_0] + Phosphate [cytosol_0] + H+ [cytosol_0] + L-Arabinose [cytosol_0] | several | - | kb|g.32187.CDS.3025 | -
ATP phosphohydrolase disaccharide importing | H2O [cytosol_0] + ATP [cytosol_0] + Amylotriose [extracellular_0] -> ADP [cytosol_0] + Phosphate [cytosol_0] + H+ [cytosol_0] + Amylotriose [cytosol_0] | several | 3.6.3.18 | (kb|g.32187.CDS.4047) and (kb|g.32187.CDS.3025 or kb|g.32187.CDS.4351) and (kb|g.32187.CDS.4175) and (kb|g.32187.CDS.4836) | -
ATP phosphohydrolase polar amino acid importing | H2O [cytosol_0] + ATP [cytosol_0] + L-Aspartate [extracellular_0] -> ADP [cytosol_0] + Phosphate [cytosol_0] + L-Aspartate [cytosol_0] + H+ [cytosol_0] | several | 3.6.3.21 | kb|g.32187.CDS.5447 | -
glycine reversible transport via sodium symport | Glycine [extracellular_0] + Na+ [extracellular_0] <-> Glycine [cytosol_0] + Na+ [cytosol_0] | several | - | kb|g.32187.CDS.3999 | -
K importing ATPase | H2O [cytosol_0] + ATP [cytosol_0] + K+ [extracellular_0] -> ADP [cytosol_0] + Phosphate [cytosol_0] + H+ [cytosol_0] + K+ [cytosol_0] | several | 3.6.3.10, 3.6.3.12, 7.2.2.d | ((kb|g.32187.CDS.5262)) or ((kb|g.32187.CDS.5128)) or ((kb|g.32187.CDS.5619)) | -
monosaccharide transporting ATPase | H2O [cytosol_0] + ATP [cytosol_0] + Thyminose [extracellular_0] -> ADP [cytosol_0] + Phosphate [cytosol_0] + H+ [cytosol_0] + Thyminose [cytosol_0] | several | 3.6.3.17 | kb|g.32187.CDS.670 | -
Maltose-ABC transport | H2O [cytosol_0] + ATP [cytosol_0] + Maltose [extracellular_0] -> ADP [cytosol_0] + Phosphate [cytosol_0] + H+ [cytosol_0] + Maltose [cytosol_0] | several | 3.6.3.18, 3.6.3.19, 3.A.1.1.- | ((kb|g.32187.CDS.4351 or kb|g.32187.CDS.3025)) or ((kb|g.32187.CDS.3025)) or ((kb|g.32187.CDS.4175) and (kb|g.32187.CDS.4047) and (kb|g.32187.CDS.4836)) | -
L-lactate reversible transport via proton symport | H+ [extracellular_0] + L-Lactate [extracellular_0] <-> H+ [cytosol_0] + L-Lactate [cytosol_0] | several | - | kb|g.32187.CDS.4592 | -
Arsenate transporter | Arsenate [cytosol_0] -> Arsenate [extracellular_0] | several | - | kb|g.32187.CDS.359 or kb|g.32187.CDS.1909 | -
ATP phosphohydrolase polar amino acid importing | H2O [cytosol_0] + ATP [cytosol_0] + L-Glutamate [extracellular_0] -> ADP [cytosol_0] + Phosphate [cytosol_0] + L-Glutamate [cytosol_0] + H+ [cytosol_0] | several | 3.6.3.21 | kb|g.32187.CDS.5447 | -
Isethionate transport via ABC system | H2O [cytosol_0] + ATP [cytosol_0] + Isethionate [extracellular_0] -> ADP [cytosol_0] + Phosphate [cytosol_0] + H+ [cytosol_0] + Isethionate [cytosol_0] | several | - | (kb|g.32187.CDS.3388) and (kb|g.32187.CDS.3894) | -
butanesulfonate transport via ABC system | H2O [cytosol_0] + ATP [cytosol_0] + butanesulfonate [extracellular_0] -> ADP [cytosol_0] + Phosphate [cytosol_0] + H+ [cytosol_0] + butanesulfonate [cytosol_0] | several | - | (kb|g.32187.CDS.3388) and (kb|g.32187.CDS.3894) | -
Glycine betaine transport via ABC system | H2O [cytosol_0] + ATP [cytosol_0] + BET [extracellular_0] -> ADP [cytosol_0] + Phosphate [cytosol_0] + H+ [cytosol_0] + BET [cytosol_0] | several | 3.A.1.12.- | ((kb|g.32187.CDS.3660)) or ((kb|g.32187.CDS.6367)) | -
Inorganic phosphate transporter | Phosphate [cytosol_0] + H+ [cytosol_0] -> Phosphate [extracellular_0] + H+ [extracellular_0] | several | 2.A.20.-.- | kb|g.32187.CDS.4870 | -
Gly-Try ABC transporters | H2O [cytosol_0] + ATP [cytosol_0] + Gly-Tyr [extracellular_0] -> ADP [cytosol_0] + Phosphate [cytosol_0] + H+ [cytosol_0] + Gly-Tyr [cytosol_0] | several | 3.A.1.5.- | ((kb|g.32187.CDS.5757 or kb|g.32187.CDS.3564)) or ((kb|g.32187.CDS.1971 or kb|g.32187.CDS.4898)) or ((kb|g.32187.CDS.1039 or kb|g.32187.CDS.3382 or kb|g.32187.CDS.3052)) | -
sulfate transporting ATPase | H2O [cytosol_0] + ATP [cytosol_0] + Sulfate [extracellular_0] -> ADP [cytosol_0] + Phosphate [cytosol_0] + Sulfate [cytosol_0] + H+ [cytosol_0] | several | 3.6.3.25 | ((kb|g.32187.CDS.2999)) or ((kb|g.32187.CDS.5267 or kb|g.32187.CDS.3005 or kb|g.32187.CDS.4855) and (kb|g.32187.CDS.4722) and (kb|g.32187.CDS.4829) and (kb|g.32187.CDS.4466)) | -
sulfate transport in via proton symport | Sulfate [extracellular_0] + H+ [extracellular_0] <-> Sulfate [cytosol_0] + H+ [cytosol_0] | several | 2.A.53.-.- | kb|g.32187.CDS.4408 or kb|g.32187.CDS.6555 or kb|g.32187.CDS.4883 or kb|g.32187.CDS.1530 | -
ATP phosphohydrolase ferric ion transporting | H2O [cytosol_0] + ATP [cytosol_0] + fe3 [extracellular_0] -> ADP [cytosol_0] + Phosphate [cytosol_0] + H+ [cytosol_0] + fe3 [cytosol_0] | several | 3.6.3.30, 7.2.2.e | unknown gene | -
Proton sodium antiport | H+ [cytosol_0] + Na+ [extracellular_0] <-> H+ [extracellular_0] + Na+ [cytosol_0] | several | - | ((kb|g.32187.CDS.2585)) or ((kb|g.32187.CDS.1013 or kb|g.32187.CDS.1589 or kb|g.32187.CDS.4945 or kb|g.32187.CDS.3073)) or ((kb|g.32187.CDS.1013 or kb|g.32187.CDS.4945 or kb|g.32187.CDS.1589 or kb|g.32187.CDS.3073)) | -
nonpolar amino acid transporting ATPase | H2O [cytosol_0] + ATP [cytosol_0] + L-Proline [extracellular_0] -> ADP [cytosol_0] + Phosphate [cytosol_0] + H+ [cytosol_0] + L-Proline [cytosol_0] | several | 3.6.3.22 | ((kb|g.32187.CDS.3660)) or ((kb|g.32187.CDS.6367)) | -
cobalt transport in/out via permease (no H+) | Co2+ [cytosol_0] <-> Co2+ [extracellular_0] | several | - | kb|g.32187.CDS.2205 | -
Nitrate reductase (Ubiquinol-8) | 2 H+ [cytosol_0] + Nitrate [cytosol_0] + Ubiquinol-8 [cytosol_0] -> H2O [cytosol_0] + 2 H+ [extracellular_0] + Nitrite [cytosol_0] + Ubiquinone-8 [cytosol_0] | several | 1.7.99.4 | kb|g.32187.CDS.6275 | -
Nitrate reductase (Menaquinol-8) | 2 H+ [cytosol_0] + Nitrate [cytosol_0] + Menaquinol 8 [cytosol_0] <-> H2O [cytosol_0] + 2 H+ [extracellular_0] + Nitrite [cytosol_0] + Menaquinone 8 [cytosol_0] | several | - | ((kb|g.32187.CDS.2989)) or ((kb|g.32187.CDS.6275)) | -
NADH dehydrogenase (menaquinone-8 & 2 protons) | NADH [cytosol_0] + 3 H+ [cytosol_0] + Menaquinone 8 [cytosol_0] -> NAD [cytosol_0] + 2 H+ [extracellular_0] + Menaquinol 8 [cytosol_0] | several | 1.6.5.3 | (kb|g.32187.CDS.4527 or kb|g.32187.CDS.1241) and (kb|g.32187.CDS.4206) and (kb|g.32187.CDS.4196) and (kb|g.32187.CDS.1777) and (kb|g.32187.CDS.1903) and (kb|g.32187.CDS.3072) | -
cytochrome oxidase bd (menaquinol-8: 2 protons) | 0.5 O2 [cytosol_0] + 2 H+ [cytosol_0] + Menaquinol 8 [cytosol_0] -> H2O [cytosol_0] + 2 H+ [extracellular_0] + Menaquinone 8 [cytosol_0] | several | - | ((kb|g.32187.CDS.3145)) or ((kb|g.32187.CDS.3016)) or ((kb|g.32187.CDS.6204)) | -
chlorideion transport out via diffusion | Cl- [cytosol_0] <-> Cl- [extracellular_0] | several | - | kb|g.32187.CDS.2981 or kb|g.32187.CDS.207 or kb|g.32187.CDS.1899 | -
Mercury (Hg+2) ABC transporter | H2O [cytosol_0] + ATP [cytosol_0] + Hg2+ [cytosol_0] -> ADP [cytosol_0] + Phosphate [cytosol_0] + H+ [cytosol_0] + Hg2+ [extracellular_0] | several | - | kb|g.32187.CDS.5975 or kb|g.32187.CDS.4730 or kb|g.32187.CDS.360 | -
oligopeptide transporting ATPase | H2O [cytosol_0] + ATP [cytosol_0] + Ala-Leu [extracellular_0] -> ADP [cytosol_0] + Phosphate [cytosol_0] + H+ [cytosol_0] + Ala-Leu [cytosol_0] | several | 3.6.3.23, 3.A.1.5.- | ((kb|g.32187.CDS.3564 or kb|g.32187.CDS.5757)) or ((kb|g.32187.CDS.1971 or kb|g.32187.CDS.4898)) or ((kb|g.32187.CDS.3382 or kb|g.32187.CDS.1039 or kb|g.32187.CDS.3052)) | -
cysteate transport via ABC system | H2O [cytosol_0] + ATP [cytosol_0] + L-Cysteate [extracellular_0] -> ADP [cytosol_0] + Phosphate [cytosol_0] + H+ [cytosol_0] + L-Cysteate [cytosol_0] | several | - | (kb|g.32187.CDS.3388) and (kb|g.32187.CDS.3894) | -
oligopeptide transporting ATPase | H2O [cytosol_0] + ATP [cytosol_0] + gly-asp-L [extracellular_0] -> ADP [cytosol_0] + Phosphate [cytosol_0] + H+ [cytosol_0] + gly-asp-L [cytosol_0] | several | 3.6.3.23 | ((kb|g.32187.CDS.3564 or kb|g.32187.CDS.5757)) or ((kb|g.32187.CDS.4898 or kb|g.32187.CDS.1971)) or ((kb|g.32187.CDS.1039 or kb|g.32187.CDS.3382 or kb|g.32187.CDS.3052)) | -
MOPS transport via ABC system | H2O [cytosol_0] + ATP [cytosol_0] + MOPS [extracellular_0] -> ADP [cytosol_0] + Phosphate [cytosol_0] + H+ [cytosol_0] + MOPS [cytosol_0] | several | - | (kb|g.32187.CDS.3894) and (kb|g.32187.CDS.3388) | -
sulfoacetate transport via ABC system | H2O [cytosol_0] + ATP [cytosol_0] + Sulfoacetate [extracellular_0] -> ADP [cytosol_0] + Phosphate [cytosol_0] + H+ [cytosol_0] + Sulfoacetate [cytosol_0] | several | - | (kb|g.32187.CDS.3388) and (kb|g.32187.CDS.3894) | -
Dipeptide transport via ABC system (gly-pro-L) | H2O [cytosol_0] + ATP [cytosol_0] + gly-pro-L [extracellular_0] -> ADP [cytosol_0] + Phosphate [cytosol_0] + H+ [cytosol_0] + gly-pro-L [cytosol_0] | several | 3.A.1.5.- | ((kb|g.32187.CDS.5757 or kb|g.32187.CDS.3564)) or ((kb|g.32187.CDS.1971 or kb|g.32187.CDS.4898)) or ((kb|g.32187.CDS.3052 or kb|g.32187.CDS.1039 or kb|g.32187.CDS.3382)) | -
cytochrome-c oxidase (H+/e- = 2) | 0.5 O2 [cytosol_0] + 6 H+ [cytosol_0] + 2 Cytochrome c2+ [cytosol_0] <-> H2O [cytosol_0] + 4 H+ [extracellular_0] + 2 Cytochrome c3+ [cytosol_0] | several | 1.9.3.1 | (kb|g.32187.CDS.6644 or kb|g.32187.CDS.1739) and (kb|g.32187.CDS.1860 or kb|g.32187.CDS.6396) and (kb|g.32187.CDS.1159 or kb|g.32187.CDS.6518) | -
thiosulfate transport via ABC system | H2O [cytosol_0] + ATP [cytosol_0] + H2S2O3 [extracellular_0] -> ADP [cytosol_0] + Phosphate [cytosol_0] + H+ [cytosol_0] + H2S2O3 [cytosol_0] | several | 3.6.3.25, 7.3.2.d | ((kb|g.32187.CDS.4829)) or ((kb|g.32187.CDS.3005 or kb|g.32187.CDS.4855 or kb|g.32187.CDS.5267)) | -
maltohexaose transport via ABC system | H2O [cytosol_0] + ATP [cytosol_0] + Maltohexaose [extracellular_0] -> ADP [cytosol_0] + Phosphate [cytosol_0] + H+ [cytosol_0] + Maltohexaose [cytosol_0] | several | - | ((kb|g.32187.CDS.4836)) or ((kb|g.32187.CDS.4047)) or ((kb|g.32187.CDS.4351 or kb|g.32187.CDS.3025)) or ((kb|g.32187.CDS.4175)) | -
Gly-Leu ABC transporters | H2O [cytosol_0] + ATP [cytosol_0] + Gly-Leu [extracellular_0] -> ADP [cytosol_0] + Phosphate [cytosol_0] + H+ [cytosol_0] + Gly-Leu [cytosol_0] | several | 3.A.1.5.- | ((kb|g.32187.CDS.5757 or kb|g.32187.CDS.3564)) or ((kb|g.32187.CDS.1971 or kb|g.32187.CDS.4898)) or ((kb|g.32187.CDS.3382 or kb|g.32187.CDS.1039 or kb|g.32187.CDS.3052)) | -
nonpolar amino acid transporting ATPase | H2O [cytosol_0] + ATP [cytosol_0] + L-Isoleucine [extracellular_0] -> ADP [cytosol_0] + Phosphate [cytosol_0] + H+ [cytosol_0] + L-Isoleucine [cytosol_0] | several | 3.6.3.22 | ((kb|g.32187.CDS.1327 or kb|g.32187.CDS.4562)) or ((kb|g.32187.CDS.6383 or kb|g.32187.CDS.1206)) or ((kb|g.32187.CDS.1508 or kb|g.32187.CDS.6651)) or ((kb|g.32187.CDS.4038 or kb|g.32187.CDS.1706)) or ((kb|g.32187.CDS.1852 or kb|g.32187.CDS.6558)) | -
Biotin ABC transporter | H2O [cytosol_0] + ATP [cytosol_0] + BIOT [extracellular_0] -> ADP [cytosol_0] + Phosphate [cytosol_0] + H+ [cytosol_0] + BIOT [cytosol_0] | several | - | kb|g.32187.CDS.4718 | -
potassium transport out via proton antiport | H+ [extracellular_0] + K+ [cytosol_0] <-> H+ [cytosol_0] + K+ [extracellular_0] | several | 2.A.37.-.- | ((kb|g.32187.CDS.3131)) or ((kb|g.32187.CDS.4797)) or ((kb|g.32187.CDS.3657)) | -
ABC type manganese permease complex | H2O [cytosol_0] + ATP [cytosol_0] + Mn2+ [extracellular_0] -> ADP [cytosol_0] + Phosphate [cytosol_0] + Mn2+ [cytosol_0] + H+ [cytosol_0] | several | 3.6.3.35, 3.A.1.15.-, 7.2.2.c | (kb|g.32187.CDS.354) and (kb|g.32187.CDS.1224 or kb|g.32187.CDS.3731 or kb|g.32187.CDS.215) and (kb|g.32187.CDS.3516 or kb|g.32187.CDS.5733) | -
O2 transport via diffusion | O2 [extracellular_0] <-> O2 [cytosol_0] | several | - | unknown gene | -
Dipeptide transport via ABC system (gly-glu) | H2O [cytosol_0] + ATP [cytosol_0] + gly-glu-L [extracellular_0] -> ADP [cytosol_0] + Phosphate [cytosol_0] + H+ [cytosol_0] + gly-glu-L [cytosol_0] | several | - | ((kb|g.32187.CDS.3564 or kb|g.32187.CDS.5757)) or ((kb|g.32187.CDS.1971 or kb|g.32187.CDS.4898)) or ((kb|g.32187.CDS.3382 or kb|g.32187.CDS.1039 or kb|g.32187.CDS.3052)) | -
methanesulfonate transport via ABC system | H2O [cytosol_0] + ATP [cytosol_0] + methanesulfonate [extracellular_0] -> ADP [cytosol_0] + Phosphate [cytosol_0] + H+ [cytosol_0] + methanesulfonate [cytosol_0] | several | - | (kb|g.32187.CDS.3388) and (kb|g.32187.CDS.3894) | -
oligopeptide transporting ATPase | H2O [cytosol_0] + ATP [cytosol_0] + Ala-Gln [extracellular_0] -> ADP [cytosol_0] + Phosphate [cytosol_0] + H+ [cytosol_0] + Ala-Gln [cytosol_0] | several | 3.6.3.23, 3.A.1.5.- | ((kb|g.32187.CDS.3564 or kb|g.32187.CDS.5757)) or ((kb|g.32187.CDS.1971 or kb|g.32187.CDS.4898)) or ((kb|g.32187.CDS.3052 or kb|g.32187.CDS.3382 or kb|g.32187.CDS.1039)) | -
ATP phosphohydrolase polar amino acid importing | H2O [cytosol_0] + ATP [cytosol_0] + L-Glutamine [extracellular_0] -> ADP [cytosol_0] + Phosphate [cytosol_0] + L-Glutamine [cytosol_0] + H+ [cytosol_0] | several | 3.6.3.21, 7.4.2.1 | kb|g.32187.CDS.4732 | -
Dipeptide transport via ABC system (met-ala) | H2O [cytosol_0] + ATP [cytosol_0] + met-L-ala-L [extracellular_0] -> ADP [cytosol_0] + Phosphate [cytosol_0] + H+ [cytosol_0] + met-L-ala-L [cytosol_0] | several | 3.A.1.5.- | ((kb|g.32187.CDS.3564 or kb|g.32187.CDS.5757)) or ((kb|g.32187.CDS.1971 or kb|g.32187.CDS.4898)) or ((kb|g.32187.CDS.3052 or kb|g.32187.CDS.1039 or kb|g.32187.CDS.3382)) | -
nonpolar amino acid transporting ATPase | H2O [cytosol_0] + ATP [cytosol_0] + L-Valine [extracellular_0] -> ADP [cytosol_0] + Phosphate [cytosol_0] + H+ [cytosol_0] + L-Valine [cytosol_0] | several | 3.6.3.22 | ((kb|g.32187.CDS.1327 or kb|g.32187.CDS.4562)) or ((kb|g.32187.CDS.6383 or kb|g.32187.CDS.1206)) or ((kb|g.32187.CDS.1508 or kb|g.32187.CDS.6651)) or ((kb|g.32187.CDS.4038 or kb|g.32187.CDS.1706)) or ((kb|g.32187.CDS.6558 or kb|g.32187.CDS.1852)) | -
Dipeptide transport via ABC system (gly-asn) | H2O [cytosol_0] + ATP [cytosol_0] + gly-asn-L [extracellular_0] -> ADP [cytosol_0] + Phosphate [cytosol_0] + H+ [cytosol_0] + gly-asn-L [cytosol_0] | several | 3.A.1.5.- | ((kb|g.32187.CDS.5757 or kb|g.32187.CDS.3564)) or ((kb|g.32187.CDS.1971 or kb|g.32187.CDS.4898)) or ((kb|g.32187.CDS.3052 or kb|g.32187.CDS.1039 or kb|g.32187.CDS.3382)) | -
Potassium uptake | K+ [extracellular_0] <-> K+ [cytosol_0] | several | 1.A.1.-.- | kb|g.32187.CDS.5452 or kb|g.32187.CDS.6268 or kb|g.32187.CDS.3889 or kb|g.32187.CDS.3761 or kb|g.32187.CDS.3771 or kb|g.32187.CDS.2625 | -
oligopeptide transporting ATPase | H2O [cytosol_0] + ATP [cytosol_0] + Ala-His [extracellular_0] -> ADP [cytosol_0] + Phosphate [cytosol_0] + H+ [cytosol_0] + Ala-His [cytosol_0] | several | 3.6.3.23, 3.A.1.5.- | ((kb|g.32187.CDS.3564 or kb|g.32187.CDS.5757)) or ((kb|g.32187.CDS.1971 or kb|g.32187.CDS.4898)) or ((kb|g.32187.CDS.3382 or kb|g.32187.CDS.1039 or kb|g.32187.CDS.3052)) | -
CO2 transporter via diffusion | CO2 [extracellular_0] <-> CO2 [cytosol_0] | several | - | unknown gene | -
D-Glucose-ABC transport | H2O [cytosol_0] + ATP [cytosol_0] + D-Glucose [extracellular_0] -> ADP [cytosol_0] + Phosphate [cytosol_0] + D-Glucose [cytosol_0] + H+ [cytosol_0] | several | 7.5.2.- | kb|g.32187.CDS.3025 | -
4-Hydroxybenzoate transport via proton symport | H+ [extracellular_0] + 4-Hydroxybenzoate [extracellular_0] -> 4-Hydroxybenzoate [cytosol_0] + H+ [cytosol_0] | several | - | unknown gene | -
Decanoic acid transport via proton symport | H+ [extracellular_0] + Decanoate [extracellular_0] -> Decanoate [cytosol_0] + H+ [cytosol_0] | several | - | unknown gene | -
chorismate transport in/out via proton symport | H+ [extracellular_0] + Chorismate [extracellular_0] -> Chorismate [cytosol_0] + H+ [cytosol_0] | several | - | unknown gene | -
Tetradecanoate transport via proton symport | Myristic acid [extracellular_0] + H+ [extracellular_0] -> Myristic acid [cytosol_0] + H+ [cytosol_0] | several | - | unknown gene | -
M-diaminopimelic acid ABC transport | meso-2,6-Diaminopimelate [extracellular_0] + ATP [cytosol_0] + H2O [cytosol_0] -> meso-2,6-Diaminopimelate [cytosol_0] + ADP [cytosol_0] + H+ [cytosol_0] + Phosphate [cytosol_0] | several | 7.4.2.- | unknown gene | -
Trimetaphosphate transport in via proton symport | H+ [extracellular_0] + Thiamine phosphate [extracellular_0] -> Thiamine phosphate [cytosol_0] + H+ [cytosol_0] | several | - | unknown gene | -
Octadecanoate transport via proton symport | ocdca [extracellular_0] + H+ [extracellular_0] -> H+ [cytosol_0] + ocdca [cytosol_0] | several | - | unknown gene | -
folate transport via proton simport | H+ [extracellular_0] + Folate [extracellular_0] -> H+ [cytosol_0] + Folate [cytosol_0] | several | - | unknown gene | -
Copper transport via ABC system | H2O [cytosol_0] + ATP [cytosol_0] + Cu2+ [extracellular_0] -> ADP [cytosol_0] + Phosphate [cytosol_0] + Cu2+ [cytosol_0] + H+ [cytosol_0] | several | - | kb|g.32187.CDS.4730 or kb|g.32187.CDS.360 or kb|g.32187.CDS.5975 | -
Copper transporting ATPase | H2O [cytosol_0] + ATP [cytosol_0] + Cu2+ [cytosol_0] -> ADP [cytosol_0] + Phosphate [cytosol_0] + Cu2+ [extracellular_0] + H+ [cytosol_0] | several | 3.6.3.-, 3.6.3.4, 3.A.3.-.- | kb|g.32187.CDS.5975 or kb|g.32187.CDS.360 or kb|g.32187.CDS.4730 | -
zinc transport via ABC system | H2O [cytosol_0] + ATP [cytosol_0] + Zn2+ [extracellular_0] -> ADP [cytosol_0] + Phosphate [cytosol_0] + Zn2+ [cytosol_0] + H+ [cytosol_0] | several | 3.A.1.15.-, 7.2.2.s | kb|g.32187.CDS.1564 or kb|g.32187.CDS.3802 | -
ZN2t4 | Zn2+ [cytosol_0] + H+ [extracellular_0] + K+ [extracellular_0] <-> Zn2+ [extracellular_0] + H+ [cytosol_0] + K+ [cytosol_0] | several | - | kb|g.32187.CDS.5937 | -
Mg2 importing ATPase | H2O [cytosol_0] + ATP [cytosol_0] + Mg [extracellular_0] -> ADP [cytosol_0] + Phosphate [cytosol_0] + H+ [cytosol_0] + Mg [cytosol_0] | several | 3.6.3.2, 7.2.2.m | unknown gene | -
magnesium transport in/out via permease (no H+) | Mg [cytosol_0] <-> Mg [extracellular_0] | several | 1.A.35.-.- | kb|g.32187.CDS.2205 | -
monosaccharide transporting ATPase | H2O [cytosol_0] + ATP [cytosol_0] + D-Ribose [extracellular_0] -> ADP [cytosol_0] + Phosphate [cytosol_0] + H+ [cytosol_0] + D-Ribose [cytosol_0] | several | 3.6.3.17 | kb|g.32187.CDS.670 | -
D-ribose transport out via ABC system | H2O [cytosol_0] + ATP [cytosol_0] + D-Ribose [cytosol_0] -> ADP [cytosol_0] + Phosphate [cytosol_0] + H+ [cytosol_0] + D-Ribose [extracellular_0] | several | 3.A.1.2.- | kb|g.32187.CDS.670 | -

Genes: kb|g.32187.CDS.5117, kb|g.32187.CDS.3619, kb|g.32187.CDS.3145, kb|g.32187.CDS.5975, kb|g.32187.CDS.4730, kb|g.32187.CDS.360, kb|g.32187.CDS.5757, kb|g.32187.CDS.3564, kb|g.32187.CDS.4898, kb|g.32187.CDS.1971, kb|g.32187.CDS.3052, kb|g.32187.CDS.1039, kb|g.32187.CDS.3382, kb|g.32187.CDS.4870, kb|g.32187.CDS.1968, kb|g.32187.CDS.1543, kb|g.32187.CDS.3263, kb|g.32187.CDS.3015, kb|g.32187.CDS.3452, kb|g.32187.CDS.3986, kb|g.32187.CDS.4562, kb|g.32187.CDS.1327, kb|g.32187.CDS.1206, kb|g.32187.CDS.6383, kb|g.32187.CDS.1508, kb|g.32187.CDS.6651, kb|g.32187.CDS.4038, kb|g.32187.CDS.1706, kb|g.32187.CDS.1852, kb|g.32187.CDS.6558, kb|g.32187.CDS.5377, kb|g.32187.CDS.734, kb|g.32187.CDS.5089, kb|g.32187.CDS.3894, kb|g.32187.CDS.3388, kb|g.32187.CDS.1085, kb|g.32187.CDS.2967, kb|g.32187.CDS.5250, kb|g.32187.CDS.401, kb|g.32187.CDS.3096, kb|g.32187.CDS.3961, kb|g.32187.CDS.4625, kb|g.32187.CDS.1040, kb|g.32187.CDS.4972, kb|g.32187.CDS.5552, kb|g.32187.CDS.5789, kb|g.32187.CDS.4784, kb|g.32187.CDS.5839, kb|g.32187.CDS.5054, kb|g.32187.CDS.5401, kb|g.32187.CDS.4079, kb|g.32187.CDS.3016, kb|g.32187.CDS.6204, kb|g.32187.CDS.1564, kb|g.32187.CDS.3802, kb|g.32187.CDS.4527, kb|g.32187.CDS.1241, kb|g.32187.CDS.4206, kb|g.32187.CDS.4196, kb|g.32187.CDS.1777, kb|g.32187.CDS.1903, kb|g.32187.CDS.3072, kb|g.32187.CDS.5236, kb|g.32187.CDS.4947, kb|g.32187.CDS.4891, kb|g.32187.CDS.5720, kb|g.32187.CDS.4795, kb|g.32187.CDS.4113, kb|g.32187.CDS.5106, kb|g.32187.CDS.5801, kb|g.32187.CDS.4955, kb|g.32187.CDS.3025, kb|g.32187.CDS.4047, kb|g.32187.CDS.4351, kb|g.32187.CDS.4175, kb|g.32187.CDS.4836, kb|g.32187.CDS.5447, kb|g.32187.CDS.3999, kb|g.32187.CDS.5262, kb|g.32187.CDS.5128, kb|g.32187.CDS.5619, kb|g.32187.CDS.670, kb|g.32187.CDS.4592, kb|g.32187.CDS.359, kb|g.32187.CDS.1909, kb|g.32187.CDS.3660, kb|g.32187.CDS.6367, kb|g.32187.CDS.5937, kb|g.32187.CDS.2999, kb|g.32187.CDS.5267, kb|g.32187.CDS.3005, kb|g.32187.CDS.4855, kb|g.32187.CDS.4722, kb|g.32187.CDS.4829, kb|g.32187.CDS.4466, kb|g.32187.CDS.2585, kb|g.32187.CDS.1013, kb|g.32187.CDS.1589, kb|g.32187.CDS.4945, kb|g.32187.CDS.3073, kb|g.32187.CDS.2989, kb|g.32187.CDS.6275, kb|g.32187.CDS.2205, kb|g.32187.CDS.2981, kb|g.32187.CDS.207, kb|g.32187.CDS.1899, kb|g.32187.CDS.4408, kb|g.32187.CDS.6555, kb|g.32187.CDS.4883, kb|g.32187.CDS.1530, kb|g.32187.CDS.6644, kb|g.32187.CDS.1739, kb|g.32187.CDS.1860, kb|g.32187.CDS.6396, kb|g.32187.CDS.1159, kb|g.32187.CDS.6518, kb|g.32187.CDS.4718, kb|g.32187.CDS.3131, kb|g.32187.CDS.4797, kb|g.32187.CDS.3657, kb|g.32187.CDS.354, kb|g.32187.CDS.1224, kb|g.32187.CDS.3731, kb|g.32187.CDS.215, kb|g.32187.CDS.3516, kb|g.32187.CDS.5733, kb|g.32187.CDS.4732, kb|g.32187.CDS.5452, kb|g.32187.CDS.6268, kb|g.32187.CDS.3889, kb|g.32187.CDS.3761, kb|g.32187.CDS.3771, kb|g.32187.CDS.2625